Gut microbiome atlas model msp_0082c: Reactions with no subsystem (part 2 of 3)
Organism: Providencia rettgeri 2 (metagenomic species pangenome msp_0082c)
569 reactions.

- Inositol 1-phosphate ⇌ D-glucose-6-phosphate in the cytosol. 1L-myo-Inositol-1-phosphate lyase (isomerizing) (EC 5.5.1.4), no gene assigned.
- H2O + Glycerophosphodiester → Alcohol + Glycerol-3-phosphate in the cytosol. Glycerophosphodiester glycerophosphohydrolase (EC 3.1.4.46), no gene assigned.
- H2O + Alcohol + R-S-S-R → 2 RSH + ROOH in the cytosol. thiol-containing-reductant:hydroperoxide oxidoreductase (EC 1.11.1.15), no gene assigned.
- 2 RSH + ROOH ⇌ H2O + ROH + R-S-S-R in the cytosol. thiol-containing-reductant:hydroperoxide oxidoreductase (EC 1.11.1.15), no gene assigned.
- Glycerol-3-phosphate + 0.1 Palmitoyl-CoA + 0.03 strcoa + 0.03 Myristoyl-CoA + 0.07 fa11coa + 0.17 fa12coa + 0.01 fa1coa + 0.2 fa3coa + 0.34 fa4coa + 0.05 fa6coa ⇌ CoA + 0.01 1ag3p_BS in the cytosol. G3POA_BS (EC 2.3.1.15), no gene assigned.
- Glycerol-3-phosphate + 0.1 Palmitoyl-CoA + 0.03 strcoa + 0.03 Myristoyl-CoA + 0.07 Iso-C17:0 CoA + 0.17 Anteiso-C17:0 CoA + 0.01 Iso-C14:0 CoA + 0.2 Iso-C15:0 CoA + 0.34 Anteiso-C15:0 CoA + 0.05 Iso-C16:0 CoA ⇌ CoA + 0.01 1ag3p_BS in the cytosol. glycerol-3-phosphate O-acyltransferase (EC 2.3.1.15), no gene assigned.
- Glycerol-3-phosphate + Dodecanoyl-ACP → ACP + 1-dodecanoyl-sn-glycerol 3-phosphate in the cytosol. glycerol-3-phosphate acyltransferase (C12:0) (EC 2.3.1.15), no gene assigned.
- CoA + Myristoyl-ACP ⇌ Myristoyl-CoA + ACP in the cytosol. tetradecanoyl-ACP:[acyl-carrier-protein] transferase (EC 2.3.1.1), no gene assigned.
- Glycerol-3-phosphate + Myristoyl-CoA → CoA + 1-tetradecanoyl-sn-glycerol 3-phosphate in the cytosol. myristoyl-glycerol-3-phosphate O-acyltransferase (EC 2.3.1.15), no gene assigned.
- Myristoyl-ACP + 1-tetradecanoyl-sn-glycerol 3-phosphate → ACP + 1,2-ditetradecanoyl-sn-glycerol 3-phosphate in the cytosol. 1-tetradecanoyl-sn-glycerol 3-phosphate O-acyltransferase (n-C14:0) (EC 2.3.1.51), no gene assigned.
- Tetradecenoyl-ACP + 1-tetradec-7-enoyl-sn-glycerol 3-phosphate ⇌ ACP + 1,2-ditetradec-7-enoyl-sn-glycerol 3-phosphate in the cytosol. 1-tetradec-7-enoyl-sn-glycerol 3-phosphate O-acyltransferase (n-C14:1) (EC 2.3.1.51), no gene assigned.
- Octadecenoyl-ACP + 1-octadec-11-enoyl-sn-glycerol 3-phosphate ⇌ ACP + 1,2-dioctadec-11-enoyl-sn-glycerol 3-phosphate in the cytosol. 1-octadec-7-enoyl-sn-glycerol 3-phosphate O-acyltransferase (n-C18:1) (EC 2.3.1.51), no gene assigned.
- Glycerol-3-phosphate + Tetradecenoyl-ACP ⇌ ACP + 1-tetradec-7-enoyl-sn-glycerol 3-phosphate in the cytosol. glycerol-3-phosphate acyltransferase (C14:1) (EC 2.3.1.15), no gene assigned.
- Glycerol-3-phosphate + Octadecenoyl-ACP ⇌ ACP + 1-octadec-11-enoyl-sn-glycerol 3-phosphate in the cytosol. glycerol-3-phosphate acyltransferase (C18:1) (EC 2.3.1.15), no gene assigned.
- H2O + 1-octadec-11-enoyl-sn-glycerol 3-phosphate → H+ + Glycerol-3-phosphate + octadecenoate in the cytosol. Lysophospholipase L1 (2-acylglycerophosphotidate, n-C18:1) (periplasm) (EC 3.1.1.5), no gene assigned.
- Glycerol-3-phosphate + Myristoyl-ACP → ACP + 1-tetradecanoyl-sn-glycerol 3-phosphate in the cytosol. glycerol-3-phosphate acyltransferase (C14:0) (EC 2.3.1.15), no gene assigned.
- H2O + 1-tetradecanoyl-sn-glycerol 3-phosphate → H+ + Glycerol-3-phosphate + Myristic acid in the cytosol. Lysophospholipase L1 (2-acylglycerophosphotidate, n-C14:0) (periplasm) (EC 3.1.1.5), no gene assigned.
- Glycerol-3-phosphate + Palmitoyl-ACP → ACP + 1-hexadecanoyl-sn-glycerol 3-phosphate in the cytosol. glycerol-3-phosphate acyltransferase (C16:0) (EC 2.3.1.15), no gene assigned.
- Palmitoyl-ACP + 1-hexadecanoyl-sn-glycerol 3-phosphate → ACP + 1,2-dihexadecanoyl-sn-glycerol 3-phosphate in the cytosol. 1-hexadecanoyl-sn-glycerol 3-phosphate O-acyltransferase (n-C16:0) (EC 2.3.1.51), no gene assigned.
- H2O + 1,2-dihexadecanoyl-sn-glycerol 3-phosphate → Phosphate + H+ + 1,2-Diacyl-sn-glycerol dihexadecanoyl in the cytosol. Phosphatidate phosphatase (n-C16:0) (EC 3.1.3.4), no gene assigned.
- ATP + 1,2-Diacyl-sn-glycerol dihexadecanoyl → ADP + 1,2-dihexadecanoyl-sn-glycerol 3-phosphate in the cytosol. diacylglycerol kinase (n-C16:0) (EC 2.7.1.107), no gene assigned.
- H2O + 1-hexadecanoyl-sn-glycerol 3-phosphate → H+ + Glycerol-3-phosphate + Palmitate in the cytosol. Lysophospholipase L1 (2-acylglycerophosphotidate, n-C16:0) (periplasm) (EC 3.1.1.5), no gene assigned.
- Glycerol-3-phosphate + Hexadecenoyl-ACP → ACP + 1-hexadec-9-enoyl-sn-glycerol 3-phosphate in the cytosol. glycerol-3-phosphate acyltransferase (C16:1) (EC 2.3.1.15), no gene assigned.
- Hexadecenoyl-ACP + 1-hexadec-9-enoyl-sn-glycerol 3-phosphate → ACP + 1,2-dihexadec-9-enoyl-sn-glycerol 3-phosphate in the cytosol. 1-hexadec-7-enoyl-sn-glycerol 3-phosphate O-acyltransferase (n-C16:1) (EC 2.3.1.51), no gene assigned.
- H2O + 1,2-dihexadec-9-enoyl-sn-glycerol 3-phosphate → Phosphate + H+ + 1,2-Diacyl-sn-glycerol dihexadec-9-enoyl in the cytosol. Phosphatidate phosphatase (n-C16:1) (EC 3.1.3.4), no gene assigned.
- ATP + 1,2-Diacyl-sn-glycerol dihexadec-9-enoyl → ADP + 1,2-dihexadec-9-enoyl-sn-glycerol 3-phosphate in the cytosol. diacylglycerol kinase (n-C16:1) (EC 2.7.1.107), no gene assigned.
- H2O + 1-hexadec-9-enoyl-sn-glycerol 3-phosphate → H+ + Glycerol-3-phosphate + hexadecenoate in the cytosol. Lysophospholipase L1 (2-acylglycerophosphotidate, n-C16:1) (periplasm) (EC 3.1.1.5), no gene assigned.
- Glycerol-3-phosphate + Octadecanoyl-ACP → ACP + 1-octadecanoyl-sn-glycerol 3-phosphate in the cytosol. glycerol-3-phosphate acyltransferase (C18:0) (EC 2.3.1.15), no gene assigned.
- Octadecanoyl-ACP + 1-octadecanoyl-sn-glycerol 3-phosphate → ACP + 1,2-dioctadecanoyl-sn-glycerol 3-phosphate in the cytosol. 1-octadecanoyl-sn-glycerol 3-phosphate O-acyltransferase (n-C18:0) (EC 2.3.1.51), no gene assigned.
- H2O + 1,2-dioctadecanoyl-sn-glycerol 3-phosphate → Phosphate + H+ + 1,2-Diacyl-sn-glycerol dioctadecanoyl in the cytosol. Phosphatidate phosphatase (n-C18:0) (EC 3.1.3.4), no gene assigned.
- ATP + 1,2-Diacyl-sn-glycerol dioctadecanoyl → ADP + 1,2-dioctadecanoyl-sn-glycerol 3-phosphate in the cytosol. diacylglycerol kinase (n-C18:0) (EC 2.7.1.107), no gene assigned.
- H2O + 1-octadecanoyl-sn-glycerol 3-phosphate → H+ + Glycerol-3-phosphate + ocdca in the cytosol. Lysophospholipase L1 (2-acylglycerophosphotidate, n-C18:0) (periplasm) (EC 3.1.1.5), no gene assigned.
- Glycerol-3-phosphate + Palmitoyl-CoA → CoA + 1-hexadecanoyl-sn-glycerol 3-phosphate in the cytosol. palmitoyl-glycerol-3-phosphate O-acyltransferase (EC 2.3.1.15), no gene assigned.
- Palmitoyl-CoA + 1-hexadecanoyl-sn-glycerol 3-phosphate → CoA + 1,2-dihexadecanoyl-sn-glycerol 3-phosphate in the cytosol. palmitoyl-1-acylglycerol-3-phosphate O-acyltransferase (EC 2.3.1.51), no gene assigned.
- Glycerol-3-phosphate + fa11coa → CoA + 1-isoheptadecanoyl-sn-glycerol 3-phosphate in the cytosol. isoheptadecanoyl-glycerol-3-phosphate O-acyltransferase (EC 2.3.1.15), no gene assigned.
- fa11coa + 1-isoheptadecanoyl-sn-glycerol 3-phosphate → CoA + 1,2-diisoheptadecanoyl-sn-glycerol 3-phosphate in the cytosol. isoheptadecanoyl-1-acylglycerol-3-phosphate O-acyltransferase (EC 2.3.1.51), no gene assigned.
- H2O + 1,2-diisoheptadecanoyl-sn-glycerol 3-phosphate → Phosphate + H+ + 1,2-Diisoheptadecanoyl-sn-glycerol in the cytosol. isoheptadecanoyl-phosphatidic acid phosphatase (EC 3.1.3.4), no gene assigned.
- ATP + 1,2-Diisoheptadecanoyl-sn-glycerol → ADP + 1,2-diisoheptadecanoyl-sn-glycerol 3-phosphate in the cytosol. isoheptadecanoyl-Diacylglycerol kinase (EC 2.7.1.107), no gene assigned.
- Glycerol-3-phosphate + fa12coa → CoA + 1-anteisoheptadecanoyl-sn-glycerol 3-phosphate in the cytosol. anteisoheptadecanoyl-glycerol-3-phosphate O-acyltransferase (EC 2.3.1.15), no gene assigned.
- fa12coa + 1-anteisoheptadecanoyl-sn-glycerol 3-phosphate → CoA + 1,2-dianteisoheptadecanoyl-sn-glycerol 3-phosphate in the cytosol. anteisoheptadecanoyl-1-acylglycerol-3-phosphate O-acyltransferase (EC 2.3.1.51), no gene assigned.
- H2O + 1,2-dianteisoheptadecanoyl-sn-glycerol 3-phosphate → Phosphate + H+ + 1,2-Dianteisoheptadecanoyl-sn-glycerol in the cytosol. anteisoheptadecanoyl-phosphatidic acid phosphatase (EC 3.1.3.4), no gene assigned.
- ATP + 1,2-Dianteisoheptadecanoyl-sn-glycerol → ADP + 1,2-dianteisoheptadecanoyl-sn-glycerol 3-phosphate in the cytosol. anteisoheptadecanoyl-Diacylglycerol kinase (EC 2.7.1.107), no gene assigned.
- Glycerol-3-phosphate + fa1coa → CoA + 1-isotetradecanoyl-sn-glycerol 3-phosphate in the cytosol. isotetradecanoyl-glycerol-3-phosphate O-acyltransferase (EC 2.3.1.15), no gene assigned.
- fa1coa + 1-isotetradecanoyl-sn-glycerol 3-phosphate → CoA + 1,2-diisotetradecanoyl-sn-glycerol 3-phosphate in the cytosol. isotetradecanoyl-1-acylglycerol-3-phosphate O-acyltransferase (EC 2.3.1.51), no gene assigned.
- H2O + 1,2-diisotetradecanoyl-sn-glycerol 3-phosphate → Phosphate + H+ + 1,2-Diisotetradecanoyl-sn-glycerol in the cytosol. isotetradecanoyl-phosphatidic acid phosphatase (EC 3.1.3.4), no gene assigned.
- ATP + 1,2-Diisotetradecanoyl-sn-glycerol → ADP + 1,2-diisotetradecanoyl-sn-glycerol 3-phosphate in the cytosol. isotetradecanoyl-Diacylglycerol kinase (EC 2.7.1.107), no gene assigned.
- Glycerol-3-phosphate + fa3coa → CoA + 1-isopentadecanoyl-sn-glycerol 3-phosphate in the cytosol. isopentadecanoyl-glycerol-3-phosphate O-acyltransferase (EC 2.3.1.15), no gene assigned.
- fa3coa + 1-isopentadecanoyl-sn-glycerol 3-phosphate → CoA + 1,2-diisopentadecanoyl-sn-glycerol 3-phosphate in the cytosol. isopentadecanoyl-1-acylglycerol-3-phosphate O-acyltransferase (EC 2.3.1.51), no gene assigned.
- H2O + 1,2-diisopentadecanoyl-sn-glycerol 3-phosphate → Phosphate + H+ + 1,2-Diisopentadecanoyl-sn-glycerol in the cytosol. isopentadecanoyl-phosphatidic acid phosphatase (EC 3.1.3.4), no gene assigned.
- ATP + 1,2-Diisopentadecanoyl-sn-glycerol → ADP + 1,2-diisopentadecanoyl-sn-glycerol 3-phosphate in the cytosol. isopentadecanoyl-Diacylglycerol kinase (EC 2.7.1.107), no gene assigned.
- Glycerol-3-phosphate + fa4coa → CoA + 1-anteisopentadecanoyl-sn-glycerol 3-phosphate in the cytosol. anteisopentadecanoyl-glycerol-3-phosphate O-acyltransferase (EC 2.3.1.15), no gene assigned.
- fa4coa + 1-anteisopentadecanoyl-sn-glycerol 3-phosphate → CoA + 1,2-dianteisopentadecanoyl-sn-glycerol 3-phosphate in the cytosol. anteisopentadecanoyl-1-acylglycerol-3-phosphate O-acyltransferase (EC 2.3.1.51), no gene assigned.
- H2O + 1,2-dianteisopentadecanoyl-sn-glycerol 3-phosphate → Phosphate + H+ + 1,2-Dianteisopentadecanoyl-sn-glycerol in the cytosol. anteisopentadecanoyl-phosphatidic acid phosphatase (EC 3.1.3.4), no gene assigned.
- ATP + 1,2-Dianteisopentadecanoyl-sn-glycerol → ADP + 1,2-dianteisopentadecanoyl-sn-glycerol 3-phosphate in the cytosol. anteisopentadecanoyl-Diacylglycerol kinase (EC 2.7.1.107), no gene assigned.
- Glycerol-3-phosphate + fa6coa → CoA + 1-isohexadecanoyl-sn-glycerol 3-phosphate in the cytosol. isohexadecanoyl-glycerol-3-phosphate O-acyltransferase (EC 2.3.1.15), no gene assigned.
- fa6coa + 1-isohexadecanoyl-sn-glycerol 3-phosphate → CoA + 1,2-diisohexadecanoyl-sn-glycerol 3-phosphate in the cytosol. isohexadecanoyl-1-acylglycerol-3-phosphate O-acyltransferase (EC 2.3.1.51), no gene assigned.
- H2O + 1,2-diisohexadecanoyl-sn-glycerol 3-phosphate → Phosphate + H+ + 1,2-Diisohexadecanoyl-sn-glycerol in the cytosol. isohexadecanoyl-phosphatidic acid phosphatase (EC 3.1.3.4), no gene assigned.
- ATP + 1,2-Diisohexadecanoyl-sn-glycerol → ADP + 1,2-diisohexadecanoyl-sn-glycerol 3-phosphate in the cytosol. isohexadecanoyl-Diacylglycerol kinase (EC 2.7.1.107), no gene assigned.
- ATP + CoA + H+ + ocdca → PPi + AMP + strcoa in the cytosol. fatty-acid-CoA ligase (octadecanoate transport via vectoral Co-A coupling) (EC 6.2.1.3), no gene assigned.
- strcoa + 1-octadecanoyl-sn-glycerol 3-phosphate → CoA + 1,2-dioctadecanoyl-sn-glycerol 3-phosphate in the cytosol. stearoyl-1-acylglycerol-3-phosphate O-acyltransferase (EC 2.3.1.51), no gene assigned.
- ATP + CoA + H+ + hexadecenoate → PPi + AMP + Hexadecenoyl-CoA in the cytosol. fatty-acid-CoA ligase (hexadecenoate transport via vectoral Co-A coupling) (EC 6.2.1.3), no gene assigned.
- Myristoyl-CoA + 1-tetradecanoyl-sn-glycerol 3-phosphate → CoA + 1,2-ditetradecanoyl-sn-glycerol 3-phosphate in the cytosol. myristoyl-1-acylglycerol-3-phosphate O-acyltransferase (EC 2.3.1.51), no gene assigned.
- H2O + 1,2-ditetradecanoyl-sn-glycerol 3-phosphate → Phosphate + H+ + 1,2-Diacyl-sn-glycerol ditetradecanoyl in the cytosol. Phosphatidate phosphatase (n-C14:0) (EC 3.1.3.4), no gene assigned.
- ATP + 1,2-Diacyl-sn-glycerol ditetradecanoyl → ADP + 1,2-ditetradecanoyl-sn-glycerol 3-phosphate in the cytosol. diacylglycerol kinase (n-C14:0) (EC 2.7.1.107), no gene assigned.
- ATP + CoA + H+ + octadecenoate → PPi + AMP + Octadecenoyl-CoA in the cytosol. fatty-acid-CoA ligase (octadecenoate transport via vectoral Co-A coupling) (EC 6.2.1.3), no gene assigned.
- H2O + 1-tetradec-7-enoyl-sn-glycerol 3-phosphate → H+ + Glycerol-3-phosphate + tetradecenoate in the cytosol. Lysophospholipase L1 (2-acylglycerophosphotidate, n-C14:1) (periplasm) (EC 3.1.1.5), no gene assigned.
- ATP + CoA + H+ + tetradecenoate → PPi + AMP + Tetradecenoyl-CoA in the cytosol. fatty-acid-CoA ligase (tetradecenoate transport via vectoral Co-A coupling) (EC 6.2.1.3), no gene assigned.
- H2O + 1,2-dioctadec-11-enoyl-sn-glycerol 3-phosphate → Phosphate + H+ + 1,2-Diacyl-sn-glycerol dioctadec-11-enoyl in the cytosol. Phosphatidate phosphatase (n-C18:1) (EC 3.1.3.4), no gene assigned.
- ATP + 1,2-Diacyl-sn-glycerol dioctadec-11-enoyl → ADP + 1,2-dioctadec-11-enoyl-sn-glycerol 3-phosphate in the cytosol. diacylglycerol kinase (n-C18:1) (EC 2.7.1.107), no gene assigned.
- H2O + 1,2-ditetradec-7-enoyl-sn-glycerol 3-phosphate → Phosphate + H+ + 1,2-Diacyl-sn-glycerol ditetradec-7-enoyl in the cytosol. Phosphatidate phosphatase (n-C14:1) (EC 3.1.3.4), no gene assigned.
- ATP + 1,2-Diacyl-sn-glycerol ditetradec-7-enoyl → ADP + 1,2-ditetradec-7-enoyl-sn-glycerol 3-phosphate in the cytosol. diacylglycerol kinase (n-C14:1) (EC 2.7.1.107), no gene assigned.
- Dodecanoyl-ACP + 1-dodecanoyl-sn-glycerol 3-phosphate → ACP + 1,2-didodecanoyl-sn-glycerol 3-phosphate in the cytosol. 1-tetradecanoyl-sn-glycerol 3-phosphate O-acyltransferase (n-C12:0) (EC 2.3.1.51), no gene assigned.
- H2O + 1,2-didodecanoyl-sn-glycerol 3-phosphate → Phosphate + H+ + 1,2-Diacyl-sn-glycerol didodecanoyl in the cytosol. Phosphatidate phosphatase (n-C12:0) (EC 3.1.3.4), no gene assigned.
- ATP + 1,2-Diacyl-sn-glycerol didodecanoyl → ADP + 1,2-didodecanoyl-sn-glycerol 3-phosphate in the cytosol. diacylglycerol kinase (n-C12:0) (EC 2.7.1.107), no gene assigned.
- H2O + 1-dodecanoyl-sn-glycerol 3-phosphate → H+ + Glycerol-3-phosphate + ddca in the cytosol. Lysophospholipase L1 (2-acylglycerophosphotidate, n-C12:0) (periplasm) (EC 3.1.1.5), no gene assigned.
- ATP + CoA + H+ + ddca → PPi + AMP + Lauroyl-CoA in the cytosol. fatty-acid-CoA ligase (dodecanoate transport via vectoral Co-A coupling) (EC 6.2.1.3), no gene assigned.
- H2O + Glycerone-phosphate → Phosphate + H+ + Glycerone in the cytosol. Glycerone phosphate phosphohydrolase (alkaline optimum) (EC 3.1.3.1), no gene assigned.
- 2 S + Dethiobiotin → BIOT + H2S in the cytosol. Dethiobiotin:sulfur sulfurtransferase (EC 2.8.1.6), no gene assigned.
- ATP + H+ + BIOT + Apo-[acetyl-CoA carboxylase] → PPi + AMP + Holo-[acetyl-CoA carboxylase] in the cytosol. Biotin:apo-[acetyl-CoA:carbondioxide ligase (ADP-forming)] ligase (EC 6.3.4.15), no gene assigned.
- 2 S-Adenosyl-L-methionine + 2 H2S + Protein N6-(octanoyl)lysine → 2 L-Methionine + 2 5'-Deoxyadenosine + Protein N6-(lipoyl)lysine in the cytosol. protein N6-(octanoyl)lysine:sulfur sulfurtransferase (EC 2.8.1.8), no gene assigned.
- S-Adenosyl-L-methionine + Dihydroflavodoxin + [Formate C-acetyltransferase]-glycine ⇌ L-Methionine + 5'-Deoxyadenosine + Flavodoxin semiquinone + [Formate C-acetyltransferase]-glycin-2-yl radical in the cytosol. Formate acetyltransferase-glycine (EC 1.97.1.4), no gene assigned.
- H2O + sn-glycero-3-Phospho-1-inositol → Glycerol-3-phosphate + L-Inositol in the cytosol. sn-Glycero-3-phospho-1-inositol glycerophosphohydrolase (EC 3.1.4.44, 3.1.4.46), no gene assigned.
- H2O + Arylsulfate → Sulfate + H+ + Phenol in the cytosol. Phenol sulfate sulfohydrolase (EC 3.1.6.1), no gene assigned.
- H2O + S-Ribosylhomocysteine → D-Ribose + Homocysteine in the cytosol. S-(5-deoxy-D-ribos-5-yl)-L-homocysteine homocysteine-lyase (EC 4.4.1.21), no gene assigned.
- Citrate ⇌ Isocitrate in the cytosol. citrate hydro-lyase (EC 4.2.1.3), no gene assigned.
- H2O + Lactose-6-phosphate → Phosphate + H+ + LACT in the cytosol. Lactose 6-phosphate galactohydrolase (EC 3.2.1.23), no gene assigned.
- H2O + LACT → D-Glucose + Galactose in the cytosol. Lactose galactohydrolase (EC 3.2.1.108, 3.2.1.23), no gene assigned.
- O2 + Galactose → H2O2 + D-galacto-Hexodialdose in the cytosol. D-Galactose:oxygen 6-oxidoreductase (EC 1.1.3.9), no gene assigned.
- beta D-Galactose ⇌ Galactose in the cytosol. aldose-1-epimerase (EC 5.1.3.3), no gene assigned.
- NADH + H+ + 2-Butenoate → NAD + Butyrate in the cytosol. butanoate:NAD+ delta2-oxidoreductase (EC 1.3.1.31), no gene assigned.
- H2O + Brachiose → 2 D-Glucose in the cytosol. Isomaltose 6-alpha-D-glucanohydrolase (EC 3.2.1.10), no gene assigned.
- H2O + N-Acetyl-O-acetylneuraminate → Acetate + H+ + Neu5Ac in the cytosol. N-Acyl-O-acetylneuraminate O-acetylesterase (EC 3.1.1.53), no gene assigned.
- H2O + N(omega)-(ADP-D-ribosyl)-L-arginine ⇌ L-Arginine + ADPribose in the cytosol. omega-N-(ADP-D-ribosyl)-L-arginine ADP-ribosylhydrolase (EC 3.2.2.19), no gene assigned.
- H2O + Protein-Nomega-(ADP-D-ribosyl)-L-arginine ⇌ ADPribose + L-Arginyl-protein in the cytosol. protein-omega-N-(ADP-D-ribosyl)-L-arginine ADP-ribosylhydrolase (EC 3.2.2.19), no gene assigned.
- NADH + H+ + 3-Oxo-2-methylpropanoate → NAD + 3-Hydroxyisobutyrate in the cytosol. 3-Hydroxy-2-methylpropanoate:NAD+ oxidoreductase (EC 1.1.1.31, 1.1.1.35), no gene assigned.
- H2O + Pyrimidine 5'-nucleotide → 3 H+ + ribose-5-phosphate + Pyrimidine in the cytosol. Pyrimidine-5'-nucleotide phosphoribo(deoxyribo)hydrolase (EC 3.2.2.10), no gene assigned.
- Phosphate + N-D-Ribosylpyrimidine ⇌ Pyrimidine + Ribose 1-phosphate in the cytosol. Pyrimidine-nucleoside:orthophosphate alpha-D-ribosyltransferase (EC 2.4.2.2), no gene assigned.
- Phosphate + H+ + Nebularine ⇌ Purine + Ribose 1-phosphate in the cytosol. Purine nucleoside:orthophosphate ribosyltransferase (EC 2.4.2.1), no gene assigned.
- NADPH + H+ + 5-Dehydroshikimate → NADP + Shikimate in the cytosol. Shikimate:NADP+ 5-oxidoreductase (EC 1.1.1.25), no gene assigned.
- H2O + Allantoin → H+ + Allantoate in the cytosol. Allantoin amidohydrolase (EC 3.5.2.5), no gene assigned.
- H2O + L-Arabinono-1,5-lactone → H+ + L-Arabinonate in the cytosol. L-Arabinono-1,5-lactone lactonohydrolase (EC 3.1.1.17), no gene assigned.
- H2O + 3-Lysolecithin → Carboxylic acid + H+ + Glycerophosphocholine in the cytosol. 2-Acyl-sn-glycero-3-phosphocholine acylhydrolase (EC 3.1.1.5), no gene assigned.
- H2O + Oleate → (R)-10-Hydroxystearate in the cytosol. (R)-10-Hydroxystearate 10-hydro-lyase (EC 4.2.1.53), no gene assigned.
- H2O + D-O-Phosphoserine → Phosphate + H+ + D-Serine in the cytosol. D-O-Phosphoserine phosphohydrolase (EC 3.1.3.3), no gene assigned.
- dTDPglucose ⇌ dTDP-galactose in the cytosol. dTDPglucose 4-epimerase (EC 5.1.3.2), no gene assigned.
- H2O + 3'-Ribonucleotide → Phosphate + H+ + Ribonucleoside in the cytosol. 3'-Ribonucleotide phosphohydrolase (EC 3.1.3.6), no gene assigned.
- NADPH + O2 + H+ + N,N-Dimethylaniline → H2O + NADP + N,N-Dimethylaniline N-oxide in the cytosol. N,N-dimethylaniline,NADPH:oxygen oxidoreductase(N-oxide-forming) (EC 1.14.13.8), no gene assigned.
- NADPH + H+ + Palmitoylglycerone phosphate → NADP + 1-Palmitoylglycerol 3-phosphate in the cytosol. 1-Palmitoylglycerol-3-phosphate:NADP+ oxidoreductase (EC 1.1.1.101), no gene assigned.
- H2O + 2',3'-Cyclic nucleotide → Nucleoside 3'-phosphate in the cytosol. Nucleoside-2',3'-cyclic-phosphate 3'-nucleotidohydrolase (EC 3.1.4.16), no gene assigned.
- H2O + Galactosylglycerol → Glycerol + Galactose in the cytosol. Galactosylglycerol galactohydrolase (EC 3.2.1.23), no gene assigned.
- NAD + (S,S)-2,3-Butanediol ⇌ NADH + H+ + (S)-Acetoin in the cytosol. (S,S)-Butane-2,3-diol:NAD+ oxidoreductase (EC 1.1.1.76), no gene assigned.
- H2O + Digalactosylceramide → Galactose + Cerebroside in the cytosol. Digalactosylceramide galactohydrolase (EC 3.2.1.22), no gene assigned.
- H+ + L-Glutaminyl-peptide → NH3 + 5-Oxoprolyl-peptide in the cytosol. L-Glutaminyl-peptide gamma-gluramyltransferase (cyclizing) (EC 2.3.2.5), no gene assigned.
- H2O + N-Acetylmuramoyl-Ala ⇌ L-Alanine + N-Acetyl-D-muramoate in the cytosol. N-Acetylmuramoyl-Ala amidohydrolase (EC 3.5.1.28), no gene assigned.
- H2O + N-Acetylmuramoyl-Ala ⇌ L-Alanine + N-Acetylmuramate in the cytosol. N-Acetylmuramoyl-Ala amidohydrolase (EC 3.5.1.28), no gene assigned.
- H2O + Globoside → N-Acetyl-D-chondrosamine + Trihexosylceramide in the cytosol. Trihexosylceramide N-acetylhexosaminohydrolase (EC 3.2.1.52), no gene assigned.
- 3-Phospho-D-erythronate ⇌ H2O + Phosphoenol-4-deoxy-3-tetrulosonate in the cytosol. 3-Phospho-D-erythronate hydro-lyase (EC 4.2.1.11), no gene assigned.
- NADP + Phosphate + L-Glutamate1-semialdehyde ⇌ NADPH + L-Glutamyl 1-phosphate in the cytosol. (S)-4-Amino-5-oxopentanoate:NADP+ 5-oxidoreductase (EC 1.2.1.41), no gene assigned.
- NADH + H+ + Androstanolone → NAD + Androstan-3alpha,17beta-diol in the cytosol. Androstan-3alpha,17beta-diol:NAD+ oxidoreductase (EC 1.1.1.53), no gene assigned.
- H2O + Glycoprotein N-acetyl-D-glucosaminyl-phospho-D-mannose → N-Acetyl-D-glucosamine + Glycoprotein phospho-D-mannose in the cytosol. Glycoprotein-N-acetyl-D-glucosaminyl-phospho-D-mannose (EC 3.1.4.45), no gene assigned.
- Phosphate + H+ + Lacto-N-biose ⇌ N-Acetyl-D-glucosamine + D-Galactose 1-phosphate in the cytosol. beta-D-Galactopyranosyl-(13)-N-acetyl-D-hexosamine:phosphate (EC 2.4.1.211), no gene assigned.
- ATP + N-Acetyl-D-glucosamine ⇌ ADP + N-Acetyl-D-glucosamine1-phosphate in the cytosol. ATP:N-acetyl-D-glucosamine 1-phosphotransferase (EC 2.7.1.162), no gene assigned.
- H2O + N-Acetyl-D-glucosamine1-phosphate → Phosphate + H+ + N-Acetyl-D-glucosamine in the cytosol. N-acetyl-D-glucosamine 1-phosphatase (periplasm) (EC 3.1.3.10), no gene assigned.
- H2O + D-Galactose 1-phosphate → Phosphate + H+ + Galactose in the cytosol. D-galactose 1-phosphatase (EC 3.1.3.10), no gene assigned.
- H2O + 1-Alkenylglycerophosphocholine → H+ + Glycerophosphocholine + Alkenate in the cytosol. 1-(1-Alkenyl)-sn-glycero-3-phosphocholine acylhydrolase (EC 3.1.1.5), no gene assigned.
- O2 + Methane + MPTP → Methanol + 1-Methyl-4-phenyl-1,2,3,6-tetrahydropyridine N-oxide in the cytosol. 1-methyl-4-phenyl-1,2,3,6-tetrahydropyridine,NADPH:oxygen (EC 1.14.13.8), no gene assigned.
- H2O + ATP + Selenomethionine ⇌ Phosphate + PPi + Se-Adenosylselenomethionine in the cytosol. ATP:L-methione S-adenosyltransferase (EC 2.5.1.6), no gene assigned.
- NADPH + H+ + GDP-4-oxo-L-rhamnose → NADP + GDP-L-rhamnose in the cytosol. dTDP-6-deoxy-L-mannose:NADP+ 4-oxidoreductase (EC 1.1.1.133), no gene assigned.
- NAD + 5beta-Cholestane-3alpha,7alpha,26-triol ⇌ NADH + H+ + 3alpha,7alpha-Dihydroxy-5beta-cholestan-26-al in the cytosol. rxn03282 (EC 1.1.1.1), no gene assigned.
- ATP + Adenylylselenate ⇌ ADP + H+ + 3'-Phosphoadenylylselenate in the cytosol. ATP:adenylylsulfate 3'-phosphotransferase (EC 2.7.1.25), no gene assigned.
- H2O + Se-Adenosylselenohomocysteine ⇌ Adenosine + Selenohomocysteine in the cytosol. Se-Adenosylselenohomocysteine hydrolase (EC 3.3.1.1), no gene assigned.
- 2 H2O + 4 H+ + Bilirubin-bisglucuronoside → 2 Glucuronate + D-Urobilinogen in the cytosol. Bilirubin beta-diglucuronide glucuronosohydrolase (EC 3.2.1.31), no gene assigned.
- 2 H2O + 6 H+ + Bilirubin-bisglucuronoside + Donor ⇌ 2 Glucuronate + D-Urobilinogen + Oxidized donor in the cytosol. Bilirubin beta-diglucuronide glucuronosohydrolase (EC 1.-.-.-, 3.2.1.31), no gene assigned.
- H2O2 + Donor ⇌ 2 H2O + Oxidized donor in the cytosol. donor:hydrogen-peroxide oxidoreductase (EC 1.11.1.7, 1.11.1.16), no gene assigned.
- ATP + NH3 + Undecaprenyl-diphospho-N-acetylmuramoyl--N-acetylglucosamine-L-ala-D-glu-meso-2-6-diaminopimeloyl-D-ala-D-ala → ADP + Phosphate + H+ + Undecaprenyl-diphospho-N-acetylmuramoyl-(N-acetylglucosamine)-L-alanyl-D-glutaminyl-meso-2,6-diaminopimeloyl-D-alanyl-D-alanine in the cytosol. Undecaprenyl-diphospho-N-acetylmuramoyl-(N-acetylglucosamine)- (EC 6.3.1.2), no gene assigned.
- H2O + GA1 → Galactose + GA2 in the cytosol. Gal-beta1->3GalNAc-beta1->4Gal-beta1->4Glc-beta1->1'Cer (EC 3.2.1.23), no gene assigned.
- H2O + GA2 → N-Acetyl-D-chondrosamine + LacCer in the cytosol. beta-D-Galactosyl-1,4-beta-D-glucosylceramide (EC 3.2.1.52), no gene assigned.
- H2O + GQ1 → Neu5Ac + GT1b in the cytosol. Acylneuraminyl hydrolase (EC 3.2.1.18), no gene assigned.
- H2O + GT1b → Neu5Ac + GD1b in the cytosol. rxn03467 (EC 3.2.1.18), no gene assigned.
- trans-3-Chloro-2-propene-1-ol → 2 H+ + 3-Chloroallyl aldehyde in the cytosol. rxn03548 (EC 1.1.1.1), no gene assigned.
- cis-3-Chloro-2-propene-1-ol → 2 H+ + 3-Chloroallyl aldehyde in the cytosol. rxn03549 (EC 1.1.1.1), no gene assigned.
- H2O + 2-Hydroxy-5-methyl-cis,cis-muconic semialdehyde → Formate + H+ + 2-Oxohex-trans-4-enoate in the cytosol. 2-Hydroxy-5-methyl-cis,cis-muconic semialdehyde formylhydrolase (EC 3.7.1.9), no gene assigned.
- H2O + Formyl-L-methionyl peptide ⇌ Formate + H+ + Methionyl peptide in the cytosol. Formyl-L-methionyl peptide amidohydrolase (EC 3.5.1.88), no gene assigned.
- Isopentenyldiphosphate + all-trans-Hexaprenyl diphosphate → PPi + all-trans-Heptaprenyl diphosphate in the cytosol. trans-hexaprenyltranstransferase (EC 2.5.1.30), no gene assigned.
- Isopentenyldiphosphate + all-trans-Heptaprenyl diphosphate → PPi + Farnesylfarnesylgeraniol in the cytosol. rxn12008 (EC 2.5.1.-), no gene assigned.
- Isopentenyldiphosphate + Farnesylfarnesylgeraniol → PPi + Solanesyl diphosphate in the cytosol. (E)-octaprenyl-diphosphate:isopentenyl-diphosphate (EC 2.5.1.11), no gene assigned.
- Isopentenyldiphosphate + Solanesyl diphosphate → PPi + all trans Decaprenyl diphosphate in the cytosol. (E)-nonaprenyl-diphosphate:isopentenyl-diphosphatenonaprenyltranstransferase (EC 2.5.1.-), no gene assigned.
- Isopentenyldiphosphate + all trans Decaprenyl diphosphate → PPi + Bactoprenyl diphosphate in the cytosol. di-trans,poly-cis-decaprenyl-diphosphate:isopentenyl-diphosphate (EC 2.5.1.31), no gene assigned.
- Undecaprenyl-diphospho-N-acetylmuramoyl--N-acetylglucosamine-L-ala-D-glu-meso-2-6-diaminopimeloyl-D-ala-D-ala + two linked disacharide pentapeptide murein units (uncrosslinked, middle of chain) ⇌ Bactoprenyl diphosphate + three linked disacharide pentapeptide murein units (uncrosslinked, middle of chain) in the cytosol. murein polymerizing transglycosylase 2 (three linked units), no gene assigned.
- three linked disacharide pentapeptide murein units (uncrosslinked, middle of chain) ⇌ 2 D-Alanine + three disacharide linked murein units (pentapeptide crosslinked tetrapeptide (A2pm->D-ala) tetrapeptide corsslinked tetrapeptide (A2pm->D-ala)) (middle of chain) in the cytosol. murein crosslinking transpeptidase 1A:(A2pm->D-ala) (periplasm), no gene assigned.
- H2O + two disacharide linked murein units, pentapeptide crosslinked tetrapeptide (A2pm->D-ala) (middle of chain) ⇌ D-Alanine + two disacharide linked murein units, tetrapeptide corsslinked tetrapeptide (A2pm->D-ala) (middle of chain) in the cytosol. murein D,D-carboxypeptidase (murein5px4p) (periplasm) (EC 3.4.16.4), no gene assigned.
- H2O + three disacharide linked murein units (pentapeptide crosslinked tetrapeptide (A2pm->D-ala) tetrapeptide corsslinked tetrapeptide (A2pm->D-ala)) (middle of chain) ⇌ D-Alanine + three disacharide linked murein units (tetrapeptide crosslinked tetrapeptide (A2pm->D-ala) & tetrapeptide corsslinked tetrapeptide (A2pm->D-ala)) (middle of chain) in the cytosol. murein D,D-carboxypeptidase (murein5px4px4p) (periplasm) (EC 3.4.16.4), no gene assigned.
- H2O + two linked disacharide pentapeptide murein units (uncrosslinked, middle of chain) ⇌ D-Alanine + two linked disacharide pentapeptide and tetrapeptide murein units (uncrosslinked, middle of chain) in the cytosol. murein D,D-carboxypeptidase (murein5p5p) (periplasm) (EC 3.4.16.4), no gene assigned.
- H2O + two linked disacharide pentapeptide and tetrapeptide murein units (uncrosslinked, middle of chain) ⇌ D-Alanine + two linked disacharide tetrapeptide murein units (uncrosslinked, middle of chain) in the cytosol. murein D,D-carboxypeptidase (murein5p4p) (periplasm) (EC 3.4.16.4), no gene assigned.
- H2O + two linked disacharide pentapeptide and tripeptide murein units (uncrosslinked, middle of chain) ⇌ D-Alanine + two linked disacharide tetrapeptide and tripeptide murein units (uncrosslinked, middle of chain) in the cytosol. murein D,D-carboxypeptidase (murein5p3p) (periplasm) (EC 3.4.16.4), no gene assigned.
- H2O + two linked disacharide tetrapeptide murein units (uncrosslinked, middle of chain) ⇌ D-Alanine + two linked disacharide tetrapeptide and tripeptide murein units (uncrosslinked, middle of chain) in the cytosol. murein L,D-carboxypeptidase (murein4p4p) (periplasm) (EC 3.4.17.13), no gene assigned.
- H2O + two linked disacharide tetrapeptide and tripeptide murein units (uncrosslinked, middle of chain) ⇌ D-Alanine + two linked disacharide tripeptide murein units (uncrosslinked, middle of chain) in the cytosol. murein L,D-carboxypeptidase (murein4p3p) (periplasm) (EC 3.4.17.13), no gene assigned.
- H2O + two disacharide linked murein units, pentapeptide crosslinked tetrapeptide (A2pm->D-ala) (middle of chain) ⇌ two linked disacharide pentapeptide and tetrapeptide murein units (uncrosslinked, middle of chain) in the cytosol. murein D,D-endopeptidase (murein5px4p) (periplasm), no gene assigned.
- S-Adenosyl-L-methionine + trans-Aconitate → S-Adenosyl-homocysteine + (E)-3-(Methoxycarbonyl)pent-2-enedioate in the cytosol. S-adenosyl-L-methionine:(E)-prop-1-ene-1,2,3-tricarboxylate (EC 2.1.1.144), no gene assigned.
- NADPH + H+ + 2-Aminomalonate semialdehyde → NADP + L-Serine in the cytosol. L-serine:NADP+ 3-oxidoreductase (EC 1.1.1.276), no gene assigned.
- ATP + L-Serine + 2,3-Dihydroxybenzoate → ADP + Phosphate + H+ + 2,3-Dihydroxy-N-benzoyl-L-serine in the cytosol. 2,3-Dihydroxybenzoate:L-serine ligase (EC 6.3.2.14), no gene assigned.
- ATP + L-Serine + 2,3-Dihydroxybenzoate → PPi + AMP + 2,3-Dihydroxy-N-benzoyl-L-serine in the cytosol. 2,3-Dihydroxybenzoate:L-serine ligase (EC 6.3.2.14), no gene assigned.
- L-Serine + CDP-diacylglycerol → CMP + phosphatidylserine (Ecoli) in the cytosol. Phosphatidylserine syntase (Ecoli) (EC 2.7.8.8), no gene assigned.
- H+ + phosphatidylserine (Ecoli) → CO2 + Phosphatidylethanolamine (Ecoli) in the cytosol. Phosphatidylserine decarboxylase (Ecoli) (EC 4.1.1.65), no gene assigned.
- NADPH + H+ + GDP-4-keto-6-L-deoxygalactose → NADP + GDP-L-fucose in the cytosol. rxn04866 (EC 1.1.1.271), no gene assigned.
- GDP-L-fucose + 1,3-beta-D-Galactosyl-N-acetyl-D-glucosaminyl-R ⇌ GDP + 1,3-beta-D-Galactosyl-(alpha-1,4-L-fucosyl)-N-acetyl-D-glucosaminyl- R in the cytosol. GDP-L-fucose:beta-D-galactosyl-N-acetyl-D-glucosaminyl-R (EC 2.4.1.65), no gene assigned.
- GDP-L-fucose + 1,4-beta-Galactosyl-N-acetyl-D-glucosaminyl-R ⇌ GDP + 1,4-beta-D-Galactosyl-(alpha-1,3-L-fucosyl)-N-acetyl-D-glucosaminyl- R in the cytosol. GDP-L-fucose:1,4-beta-D-galactosyl-N-acetyl-D-glucosaminyl-R (EC 2.4.1.152), no gene assigned.
- GDP-L-fucose + beta-D-Galactosyl-R ⇌ GDP + alpha-L-Fucosyl-1,2-beta-D-galactosyl-R in the cytosol. GDP-L-fucose:beta-D-galactosyl-R 2-fucosyltransferase (EC 2.4.1.69), no gene assigned.
- NADH + H+ + L-Sorbose → NAD + L-Iditol in the cytosol. L-iditol:NAD+ 2-oxidoreductase (EC 1.1.1.14), no gene assigned.
- H2O + 5'-Ribonucleotide → Phosphate + H+ + Ribonucleoside in the cytosol. 5'-ribonucleotide phosphohydrolase (EC 3.1.3.5), no gene assigned.
- H2O + O2 + Prenyl-L-cysteine → H2O2 + L-Cysteine + Prenal in the cytosol. S-prenyl-L-cysteine:oxygen oxidoreductase (EC 1.8.3.5), no gene assigned.
- ATP + CoA + H+ + fa1 → PPi + AMP + fa1coa in the cytosol. FACOAL140(ISO) (EC 6.2.1.3), no gene assigned.
- ATP + CoA + H+ + fa4 → PPi + AMP + fa4coa in the cytosol. FACOAL150(anteiso) (EC 6.2.1.3), no gene assigned.
- ATP + CoA + H+ + fa3 → PPi + AMP + fa3coa in the cytosol. FACOAL150(ISO) (EC 6.2.1.3), no gene assigned.
- ATP + CoA + H+ + fa6 → PPi + AMP + fa6coa in the cytosol. FACOAL160(ISO) (EC 6.2.1.3), no gene assigned.
- ATP + CoA + H+ + fa12 → PPi + AMP + fa12coa in the cytosol. FACOAL170(anteiso) (EC 6.2.1.3), no gene assigned.
- ATP + CoA + H+ + fa11 → PPi + AMP + fa11coa in the cytosol. FACOAL170(ISO) (EC 6.2.1.3), no gene assigned.
- H2O2 + 2 Cl- + 2 RH ⇌ 2 H2O + 2 RCl in the cytosol. Chloride:hydrogen-peroxide oxidoreductase (EC 1.11.1.10), no gene assigned.
- H2O2 + Cl- + RH ⇌ 2 H2O + RCl in the cytosol. chloride:hydrogen-peroxide oxidoreductase (EC 1.11.1.10), no gene assigned.
- H2O + 3-Acylpyruvate → Pyruvate + Carboxylic acid + H+ in the cytosol. 3-Acylpyruvate acylhydrolase (EC 3.7.1.5), no gene assigned.
- NADH + H+ + Ketone → NAD + Secondary alcohol in the cytosol. Secondary_alcohol:NAD+ oxidoreductase (EC 1.1.1.1), no gene assigned.
- H2O + Phosphate monoester → Phosphate + Alcohol + H+ in the cytosol. Orthophosphoric-monoester phosphohydrolase (alkaline optimum) (EC 3.1.3.1, 3.1.3.2), no gene assigned.
- H2O + Carboxylic ester → Carboxylic acid + Alcohol + H+ in the cytosol. Carboxylic-ester hydrolase (EC 3.1.1.1), no gene assigned.
- 2 S-Adenosyl-L-methionine + S + Dethiobiotin → 2 L-Methionine + BIOT + 2 5'-Deoxyadenosine in the cytosol. Dethiobiotin:sulfur sulfurtransferase (EC 2.8.1.6), no gene assigned.
- 2 NADH + H+ + L-Histidine → H2O + 2 NAD + L-Histidinal in the cytosol. L-Histidinal:NAD+ oxidoreductase (EC 1.1.1.23), no gene assigned.
- 2 H2O + Lecithin → 2 Carboxylic acid + 2 H+ + Glycerophosphocholine in the cytosol. 2-Lysophosphatidylcholine acylhydrolase (EC 3.1.1.5), no gene assigned.
- O2 + (S)-2-Hydroxyacid → H2O2 + 2-Oxo acid in the cytosol. (S)-2-Hydroxy-acid:oxygen 2-oxidoreductase (EC 1.1.3.15), no gene assigned.
- NADH + NH3 + 2-Oxo acid → H2O + NAD + alpha-Amino acid in the cytosol. rxn05778 (EC 1.4.1.1, 1.4.1.2, 1.4.1.3, 1.4.1.4, 1.4.1.5, 1.4.1.7, 1.4.1.8, 1.4.1.9, 1.4.1.10, 1.4.1.12, 1.4.1.15, 1.4.1.19, 1.4.1.20), no gene assigned.
- NADPH + NH3 + 2-Oxo acid → H2O + NADP + alpha-Amino acid in the cytosol. rxn05779 (EC 1.4.1.1, 1.4.1.2, 1.4.1.3, 1.4.1.4, 1.4.1.5, 1.4.1.7, 1.4.1.8, 1.4.1.9, 1.4.1.10, 1.4.1.12, 1.4.1.15, 1.4.1.19, 1.4.1.20), no gene assigned.
- H2O + Triglyceride → Carboxylic acid + H+ + 1,2-Diacyl-sn-glycerol in the cytosol. triacylglycerol acylhydrolase (EC 3.1.1.3, 3.1.1.34, 3.1.1.79), no gene assigned.